Biosynthesis of secondary metabolites - Halobacterium sp. DL1 (part 1 of 2)
KEGG pathway hdl01110
Organism: Halobacterium sp. DL1 (Prokaryotes > Archaea > Methanobacteriota > Halobacterium)
The steps and any description are KEGG's general ones. This genome's genes are matched to them by orthology.
Class: Pathway map

Valine/isoleucine biosynthesis, pyruvate => valine / 2-oxobutanoate => isoleucine (module M00019, complete in this genome)
(1) Pyruvate <=> (S)-2-Acetolactate. (S)-2-Acetolactate + CO2 <=> 2 Pyruvate (R00226, EC 2.2.1.6). Catalysed by acetolactate synthase I/II/III large subunit: HALDL1_10200, HALDL1_13975; acetolactate synthase I/III small subunit: HALDL1_13980.
(2) (S)-2-Acetolactate <=> 3-Hydroxy-3-methyl-2-oxobutanoic acid (R05071, EC 1.1.1.86). Catalysed by ketol-acid reductoisomerase: HALDL1_13985.
(3) 3-Hydroxy-3-methyl-2-oxobutanoic acid <=> (R)-2,3-Dihydroxy-3-methylbutanoate. (R)-2,3-Dihydroxy-3-methylbutanoate + NADP+ <=> 3-Hydroxy-3-methyl-2-oxobutanoic acid + NADPH + H+ (R04440, EC 1.1.1.86). Catalysed by ketol-acid reductoisomerase: HALDL1_13985.
  Alternative to steps 2-3: (S)-2-Acetolactate => (R)-2,3-Dihydroxy-3-methylbutanoate. (R)-2,3-Dihydroxy-3-methylbutanoate + NADP+ <=> (S)-2-Acetolactate + NADPH + H+ (R04439, EC 1.1.1.86). Catalysed by ketol-acid reductoisomerase: HALDL1_13985.
(4) (R)-2,3-Dihydroxy-3-methylbutanoate <=> 3-Methyl-2-oxobutanoic acid. (R)-2,3-Dihydroxy-3-methylbutanoate <=> 3-Methyl-2-oxobutanoic acid + H2O (R04441, EC 4.2.1.9). Catalysed by dihydroxy-acid dehydratase: HALDL1_13530.
(5) 3-Methyl-2-oxobutanoic acid <=> L-Valine. L-Valine + 2-Oxoglutarate <=> 3-Methyl-2-oxobutanoic acid + L-Glutamate (R01214, EC 2.6.1.42). Catalysed by branched-chain amino acid aminotransferase: HALDL1_06075, HALDL1_15510.
(6) New starting compound: 2-Oxobutanoate <=> (S)-2-Aceto-2-hydroxybutanoate. Pyruvate + 2-Oxobutanoate <=> (S)-2-Aceto-2-hydroxybutanoate + CO2 (R08648, EC 2.2.1.6). Catalysed by acetolactate synthase I/II/III large subunit: HALDL1_10200, HALDL1_13975; acetolactate synthase I/III small subunit: HALDL1_13980.
(7) (S)-2-Aceto-2-hydroxybutanoate <=> (R)-3-Hydroxy-3-methyl-2-oxopentanoate (R05069, EC 1.1.1.86). Catalysed by ketol-acid reductoisomerase: HALDL1_13985.
(8) (R)-3-Hydroxy-3-methyl-2-oxopentanoate <=> (R)-2,3-Dihydroxy-3-methylpentanoate. (R)-2,3-Dihydroxy-3-methylpentanoate + NADP+ <=> (R)-3-Hydroxy-3-methyl-2-oxopentanoate + NADPH + H+ (R05068, EC 1.1.1.86). Catalysed by ketol-acid reductoisomerase: HALDL1_13985.
(9) (R)-2,3-Dihydroxy-3-methylpentanoate <=> (S)-3-Methyl-2-oxopentanoic acid. (R)-2,3-Dihydroxy-3-methylpentanoate <=> (S)-3-Methyl-2-oxopentanoic acid + H2O (R05070, EC 4.2.1.9). Catalysed by dihydroxy-acid dehydratase: HALDL1_13530.
(10) (S)-3-Methyl-2-oxopentanoic acid <=> L-Isoleucine. L-Isoleucine + 2-Oxoglutarate <=> (S)-3-Methyl-2-oxopentanoic acid + L-Glutamate (R02199, EC 2.6.1.42). Catalysed by branched-chain amino acid aminotransferase: HALDL1_06075, HALDL1_15510.

C5 isoprenoid biosynthesis, mevalonate pathway, archaea (module M00849, complete in this genome)
(1) Acetyl-CoA <=> Acetoacetyl-CoA. 2 Acetyl-CoA <=> CoA + Acetoacetyl-CoA (R00238, EC 2.3.1.16, 2.3.1.9). Catalysed by acetyl-CoA C-acetyltransferase: HALDL1_07555, HALDL1_07815, HALDL1_08995, HALDL1_10365, HALDL1_11435; acetyl-CoA acyltransferase: HALDL1_15175.
(2) Acetoacetyl-CoA + Acetyl-CoA <=> (S)-3-Hydroxy-3-methylglutaryl-CoA. (S)-3-Hydroxy-3-methylglutaryl-CoA + CoA <=> Acetyl-CoA + H2O + Acetoacetyl-CoA (R01978, EC 2.3.3.10). Catalysed by hydroxymethylglutaryl-CoA synthase: HALDL1_07810, HALDL1_12835.
(3) (S)-3-Hydroxy-3-methylglutaryl-CoA <=> (R)-Mevalonate. (R)-Mevalonate + CoA + 2 NADP+ <=> (S)-3-Hydroxy-3-methylglutaryl-CoA + 2 NADPH + 2 H+ (R02082, EC 1.1.1.34). Catalysed by hydroxymethylglutaryl-CoA reductase (NADPH): HALDL1_14430.
(4) (R)-Mevalonate <=> (R)-5-Phosphomevalonate. ATP + (R)-Mevalonate <=> ADP + (R)-5-Phosphomevalonate (R02245, EC 2.7.1.36). Catalysed by mevalonate kinase: HALDL1_11695.
(5) (R)-5-Phosphomevalonate <=> trans-Anhydromevalonate 5-phosphate. Reaction R12894. No gene is listed for this step.
(6) trans-Anhydromevalonate 5-phosphate <=> Isopentenyl phosphate. Reaction R12895. No gene is listed for this step.
  Alternative to steps 5-6: (R)-5-Phosphomevalonate <=> Isopentenyl phosphate. (R)-5-Phosphomevalonate + ATP <=> Isopentenyl phosphate + ADP + Orthophosphate + CO2 (R10561, EC 4.1.1.99). Catalysed by phosphomevalonate decarboxylase: HALDL1_07090.
(7) From the product of step 3: (R)-Mevalonate <=> (R)-Mevalonate 3-phosphate. Reaction R10779. No gene is listed for this step.
(8) (R)-Mevalonate 3-phosphate <=> (R)-Mevalonate 3,5-bisphosphate. Reaction R10780. No gene is listed for this step.
(9) (R)-Mevalonate 3,5-bisphosphate <=> Isopentenyl phosphate. Reaction R10781. No gene is listed for this step.
(10) Isopentenyl phosphate <=> Isopentenyl diphosphate. ATP + Isopentenyl phosphate <=> ADP + Isopentenyl diphosphate (R10093, EC 2.7.4.26). Catalysed by isopentenyl phosphate kinase: HALDL1_11700.
(11) Isopentenyl diphosphate <=> Dimethylallyl diphosphate (R01123, EC 5.3.3.2). Catalysed by isopentenyl-diphosphate Delta-isomerase: HALDL1_14120.

Tryptophan biosynthesis, chorismate => tryptophan (module M00023, complete in this genome)
(1) Chorismate <=> Anthranilate. Chorismate + Ammonia <=> Anthranilate + Pyruvate + H2O (R00985, EC 4.1.3.27). Catalysed by anthranilate synthase component I: HALDL1_13010; anthranilate synthase component II: HALDL1_06070, HALDL1_13005. Alternatively: Chorismate + L-Glutamine <=> Anthranilate + Pyruvate + L-Glutamate (R00986, EC 4.1.3.27). Catalysed by anthranilate synthase component I: HALDL1_13010; anthranilate synthase component II: HALDL1_06070, HALDL1_13005.
(2) Anthranilate <=> N-(5-Phospho-D-ribosyl)anthranilate. N-(5-Phospho-D-ribosyl)anthranilate + Diphosphate <=> Anthranilate + 5-Phospho-alpha-D-ribose 1-diphosphate (R01073, EC 2.4.2.18). Catalysed by anthranilate phosphoribosyltransferase: trpD (HALDL1_13020), HALDL1_14555.
(3) N-(5-Phospho-D-ribosyl)anthranilate <=> 1-(2-Carboxyphenylamino)-1-deoxy-D-ribulose 5-phosphate (R03509, EC 5.3.1.24). Catalysed by phosphoribosylanthranilate isomerase: HALDL1_13015.
(4) 1-(2-Carboxyphenylamino)-1-deoxy-D-ribulose 5-phosphate <=> Indoleglycerol phosphate. 1-(2-Carboxyphenylamino)-1-deoxy-D-ribulose 5-phosphate <=> Indoleglycerol phosphate + CO2 + H2O (R03508, EC 4.1.1.48). Catalysed by indole-3-glycerol phosphate synthase: HALDL1_05710.
(5) Indoleglycerol phosphate <=> L-Tryptophan. L-Serine + Indoleglycerol phosphate <=> L-Tryptophan + D-Glyceraldehyde 3-phosphate + H2O (R02722, EC 4.2.1.20). Catalysed by tryptophan synthase alpha chain: HALDL1_05720; tryptophan synthase beta chain: HALDL1_05715.

Threonine biosynthesis, aspartate => homoserine => threonine (module M00018, complete in this genome)
(1) L-Aspartate <=> 4-Phospho-L-aspartate. ATP + L-Aspartate <=> ADP + 4-Phospho-L-aspartate (R00480, EC 2.7.2.4). Catalysed by aspartate kinase: HALDL1_16670.
(2) 4-Phospho-L-aspartate <=> L-Aspartate 4-semialdehyde. L-Aspartate 4-semialdehyde + Orthophosphate + NADP+ <=> 4-Phospho-L-aspartate + NADPH + H+ (R02291, EC 1.2.1.11). Catalysed by aspartate-semialdehyde dehydrogenase: HALDL1_12530.
(3) L-Aspartate 4-semialdehyde <=> L-Homoserine. L-Homoserine + NAD+ <=> L-Aspartate 4-semialdehyde + NADH + H+ (R01773, EC 1.1.1.3). Catalysed by homoserine dehydrogenase: HALDL1_03345. Alternatively: L-Homoserine + NADP+ <=> L-Aspartate 4-semialdehyde + NADPH + H+ (R01775, EC 1.1.1.3). Catalysed by homoserine dehydrogenase: HALDL1_03345.
(4) L-Homoserine <=> O-Phospho-L-homoserine. ATP + L-Homoserine <=> ADP + O-Phospho-L-homoserine (R01771, EC 2.7.1.39). Catalysed by homoserine kinase: HALDL1_14010.
(5) O-Phospho-L-homoserine <=> L-Threonine. O-Phospho-L-homoserine + H2O <=> L-Threonine + Orthophosphate (R01466, EC 4.2.3.1). Catalysed by threonine synthase: HALDL1_01610, HALDL1_06855, HALDL1_15435.

Bacterioruberin biosynthesis, archaea, lycopene => bacterioruberin (module M01041, complete in this genome)
(1) Lycopene <=> Dihydroisopentenyldehydrorhodopin. Dimethylallyl diphosphate + Lycopene + H2O <=> Dihydroisopentenyldehydrorhodopin + Diphosphate (R12285, EC 2.5.1.150). Catalysed by lycopene elongase/hydratase (dihydrobisanhydrobacterioruberin-forming): ubiA (HALDL1_13225).
(2) Dihydroisopentenyldehydrorhodopin <=> Isopentenyldehydrorhodopin. Dihydroisopentenyldehydrorhodopin + Acceptor <=> Isopentenyldehydrorhodopin + Reduced acceptor (R12708, EC 1.3.99.37). Catalysed by 1-hydroxy-2-isopentenylcarotenoid 3,4-desaturase: HALDL1_13230.
(3) Isopentenyldehydrorhodopin <=> Dihydrobisanhydrobacterioruberin. Dimethylallyl diphosphate + Isopentenyldehydrorhodopin + H2O <=> Dihydrobisanhydrobacterioruberin + Diphosphate (R12286, EC 2.5.1.150). Catalysed by lycopene elongase/hydratase (dihydrobisanhydrobacterioruberin-forming): ubiA.
(4) Dihydrobisanhydrobacterioruberin <=> Bisanhydrobacterioruberin. Dihydrobisanhydrobacterioruberin + Acceptor <=> Bisanhydrobacterioruberin + Reduced acceptor (R12709, EC 1.3.99.37). Catalysed by 1-hydroxy-2-isopentenylcarotenoid 3,4-desaturase: HALDL1_13230.
(5) Bisanhydrobacterioruberin <=> Monoanhydrobacterioruberin. Monoanhydrobacterioruberin <=> Bisanhydrobacterioruberin + H2O (R12712, EC 4.2.1.161). Catalysed by bisanhydrobacterioruberin hydratase: HALDL1_13220.
(6) Monoanhydrobacterioruberin <=> Bacterioruberin. Bacterioruberin <=> Monoanhydrobacterioruberin + H2O (R12711, EC 4.2.1.161). Catalysed by bisanhydrobacterioruberin hydratase: HALDL1_13220.

Glyoxylate cycle (module M00012, complete in this genome)
(1) Acetyl-CoA + Oxaloacetate <=> Citrate. Citrate + CoA <=> Acetyl-CoA + H2O + Oxaloacetate (R00351, EC 2.3.3.1, 2.3.3.5). Catalysed by citrate synthase: HALDL1_12095, HALDL1_15410.
(2) Citrate <=> cis-Aconitate. Citrate <=> cis-Aconitate + H2O (R01325, EC 4.2.1.3). Catalysed by aconitate hydratase: HALDL1_00170, HALDL1_02930.
(3) cis-Aconitate <=> Isocitrate. Isocitrate <=> cis-Aconitate + H2O (R01900, EC 4.2.1.3). Catalysed by aconitate hydratase: HALDL1_00170, HALDL1_02930.
(4) Isocitrate <=> Glyoxylate. Isocitrate <=> Succinate + Glyoxylate (R00479, EC 4.1.3.1). Catalysed by isocitrate/methylisocitrate lyase: HALDL1_15305.
(5) Acetyl-CoA + Glyoxylate => (S)-Malate. L-Malyl-CoA <=> Acetyl-CoA + Glyoxylate (R00473, EC 4.1.3.24). Catalysed by bifunctional (S)-malyl-CoA lyase/thioesterase: HALDL1_15310. Then: L-Malyl-CoA + H2O <=> (S)-Malate + CoA (R10612, EC 3.1.2.30). Catalysed by bifunctional (S)-malyl-CoA lyase/thioesterase: HALDL1_15310.
(6) (S)-Malate <=> Oxaloacetate. (S)-Malate + NAD+ <=> Oxaloacetate + NADH + H+ (R00342, EC 1.1.1.37). Catalysed by malate dehydrogenase: HALDL1_16470.

Leucine biosynthesis, 2-oxoisovalerate => 2-oxoisocaproate (module M00432, complete in this genome)
(1) 3-Methyl-2-oxobutanoic acid + Acetyl-CoA <=> alpha-Isopropylmalate. alpha-Isopropylmalate + CoA <=> Acetyl-CoA + 3-Methyl-2-oxobutanoic acid + H2O (R01213, EC 2.3.3.13). Catalysed by 2-isopropylmalate synthase: HALDL1_13970.
(2) alpha-Isopropylmalate <=> (2R,3S)-3-Isopropylmalate. alpha-Isopropylmalate <=> 2-Isopropylmaleate + H2O (R03968, EC 4.2.1.33). Catalysed by 3-isopropylmalate/(R)-2-methylmalate dehydratase large subunit: HALDL1_13995; 3-isopropylmalate/(R)-2-methylmalate dehydratase small subunit: HALDL1_14000. Then: (2R,3S)-3-Isopropylmalate <=> 2-Isopropylmaleate + H2O (R04001, EC 4.2.1.33). Catalysed by 3-isopropylmalate/(R)-2-methylmalate dehydratase large subunit: HALDL1_13995; 3-isopropylmalate/(R)-2-methylmalate dehydratase small subunit: HALDL1_14000.
(3) (2R,3S)-3-Isopropylmalate => 4-Methyl-2-oxopentanoate. (2R,3S)-3-Isopropylmalate + NAD+ <=> (2S)-2-Isopropyl-3-oxosuccinate + NADH + H+ (R04426, EC 1.1.1.85). Catalysed by 3-isopropylmalate dehydrogenase: HALDL1_14005. Then: 4-Methyl-2-oxopentanoate + CO2 <=> (2S)-2-Isopropyl-3-oxosuccinate (R01652). Non-enzymatic.

C10-C20 isoprenoid biosynthesis, bacteria (module M00364, complete in this genome)
(1) Dimethylallyl diphosphate + Isopentenyl diphosphate <=> Geranyl diphosphate. Dimethylallyl diphosphate + Isopentenyl diphosphate <=> Diphosphate + Geranyl diphosphate (R01658, EC 2.5.1.1). Catalysed by geranylgeranyl diphosphate synthase, type I: HALDL1_11710, HALDL1_15720.
(2) Geranyl diphosphate + Isopentenyl diphosphate <=> trans,trans-Farnesyl diphosphate. Geranyl diphosphate + Isopentenyl diphosphate <=> Diphosphate + trans,trans-Farnesyl diphosphate (R02003, EC 2.5.1.10). Catalysed by geranylgeranyl diphosphate synthase, type I: HALDL1_11710, HALDL1_15720.
(3) trans,trans-Farnesyl diphosphate + Isopentenyl diphosphate <=> Geranylgeranyl diphosphate. trans,trans-Farnesyl diphosphate + Isopentenyl diphosphate <=> Diphosphate + Geranylgeranyl diphosphate (R02061, EC 2.5.1.29). Catalysed by geranylgeranyl diphosphate synthase, type I: HALDL1_11710, HALDL1_15720.

Cysteine biosynthesis, serine => cysteine (module M00021, complete in this genome)
(1) L-Serine <=> O-Acetyl-L-serine. L-Serine + Acetyl-CoA <=> O-Acetyl-L-serine + CoA (R00586, EC 2.3.1.30). Catalysed by serine O-acetyltransferase: HALDL1_12345.
(2) O-Acetyl-L-serine + Hydrogen sulfide <=> L-Cysteine. O-Acetyl-L-serine + Hydrogen sulfide <=> L-Cysteine + Acetate (R00897, EC 2.5.1.47). Catalysed by cysteine synthase: HALDL1_09945.

Histidine biosynthesis, PRPP => histidine (module M00026, partly present)
(1) 5-Phospho-alpha-D-ribose 1-diphosphate <=> 1-(5-Phospho-D-ribosyl)-ATP. 1-(5-Phospho-D-ribosyl)-ATP + Diphosphate <=> ATP + 5-Phospho-alpha-D-ribose 1-diphosphate (R01071, EC 2.4.2.17). Catalysed by ATP phosphoribosyltransferase: HALDL1_02240.
(2) 1-(5-Phospho-D-ribosyl)-ATP <=> Phosphoribosyl-AMP. 1-(5-Phospho-D-ribosyl)-ATP + H2O <=> Phosphoribosyl-AMP + Diphosphate (R04035, EC 3.6.1.31). Catalysed by phosphoribosyl-ATP pyrophosphohydrolase: HALDL1_03045.
(3) Phosphoribosyl-AMP <=> 5-(5-Phospho-D-ribosylaminoformimino)-1-(5-phosphoribosyl)-imidazole-4-carboxamide. Phosphoribosyl-AMP + H2O <=> 5-(5-Phospho-D-ribosylaminoformimino)-1-(5-phosphoribosyl)-imidazole-4-carboxamide (R04037, EC 3.5.4.19). Catalysed by phosphoribosyl-AMP cyclohydrolase: HALDL1_16115.
(4) 5-(5-Phospho-D-ribosylaminoformimino)-1-(5-phosphoribosyl)-imidazole-4-carboxamide <=> N-(5'-Phospho-D-1'-ribulosylformimino)-5-amino-1-(5''-phospho-D-ribosyl)-4-imidazolecarboxamide (R04640, EC 5.3.1.16). Catalysed by phosphoribosylformimino-5-aminoimidazole carboxamide ribotide isomerase: HALDL1_16140.
(5) N-(5'-Phospho-D-1'-ribulosylformimino)-5-amino-1-(5''-phospho-D-ribosyl)-4-imidazolecarboxamide <=> D-erythro-1-(Imidazol-4-yl)glycerol 3-phosphate. N-(5'-Phospho-D-1'-ribulosylformimino)-5-amino-1-(5''-phospho-D-ribosyl)-4-imidazolecarboxamide + L-Glutamine <=> D-erythro-1-(Imidazol-4-yl)glycerol 3-phosphate + 1-(5'-Phosphoribosyl)-5-amino-4-imidazolecarboxamide + L-Glutamate (R04558, EC 4.3.2.10). Catalysed by imidazole glycerol-phosphate synthase subunit HisF: HALDL1_08790; imidazole glycerol-phosphate synthase subunit HisH: hisH (HALDL1_15295).
(6) D-erythro-1-(Imidazol-4-yl)glycerol 3-phosphate <=> 3-(Imidazol-4-yl)-2-oxopropyl phosphate. D-erythro-1-(Imidazol-4-yl)glycerol 3-phosphate <=> 3-(Imidazol-4-yl)-2-oxopropyl phosphate + H2O (R03457, EC 4.2.1.19). Catalysed by imidazoleglycerol-phosphate dehydratase: hisB (HALDL1_16155).
(7) 3-(Imidazol-4-yl)-2-oxopropyl phosphate <=> L-Histidinol phosphate. L-Histidinol phosphate + 2-Oxoglutarate <=> 3-(Imidazol-4-yl)-2-oxopropyl phosphate + L-Glutamate (R03243, EC 2.6.1.9). Catalysed by histidinol-phosphate aminotransferase: HALDL1_11160.
(8) L-Histidinol phosphate <=> L-Histidinol. Reaction R03013. No gene is listed for this step.
(9) L-Histidinol <=> L-Histidinal. L-Histidinol + NAD+ <=> L-Histidinal + NADH + H+ (R03012, EC 1.1.1.23). Catalysed by histidinol dehydrogenase: HALDL1_12500.
(10) L-Histidinal <=> L-Histidine. L-Histidinal + H2O + NAD+ <=> L-Histidine + NADH + H+ (R01163, EC 1.1.1.23). Catalysed by histidinol dehydrogenase: HALDL1_12500.

Lysine biosynthesis, DAP aminotransferase pathway, aspartate => lysine (module M00527, partly present)
(1) L-Aspartate <=> 4-Phospho-L-aspartate. Reaction R00480 (HALDL1_16670), as in step 1 of module M00018.
(2) 4-Phospho-L-aspartate <=> L-Aspartate 4-semialdehyde. Reaction R02291 (HALDL1_12530), as in step 2 of module M00018.
(3) L-Aspartate 4-semialdehyde <=> (2S,4S)-4-Hydroxy-2,3,4,5-tetrahydrodipicolinate. L-Aspartate 4-semialdehyde + Pyruvate <=> (2S,4S)-4-Hydroxy-2,3,4,5-tetrahydrodipicolinate + H2O (R10147, EC 4.3.3.7). Catalysed by 4-hydroxy-tetrahydrodipicolinate synthase: HALDL1_06275.
(4) (2S,4S)-4-Hydroxy-2,3,4,5-tetrahydrodipicolinate <=> 2,3,4,5-Tetrahydrodipicolinate. 2,3,4,5-Tetrahydrodipicolinate + NAD+ + H2O <=> (2S,4S)-4-Hydroxy-2,3,4,5-tetrahydrodipicolinate + NADH + H+ (R04198, EC 1.17.1.8). Catalysed by 4-hydroxy-tetrahydrodipicolinate reductase: HALDL1_06270. Alternatively: 2,3,4,5-Tetrahydrodipicolinate + NADP+ + H2O <=> (2S,4S)-4-Hydroxy-2,3,4,5-tetrahydrodipicolinate + NADPH + H+ (R04199, EC 1.17.1.8). Catalysed by 4-hydroxy-tetrahydrodipicolinate reductase: HALDL1_06270.
(5) 2,3,4,5-Tetrahydrodipicolinate <=> LL-2,6-Diaminoheptanedioate. Reaction R07613. No gene is listed for this step.
(6) LL-2,6-Diaminoheptanedioate <=> meso-2,6-Diaminoheptanedioate (R02735, EC 5.1.1.7). Catalysed by diaminopimelate epimerase: HALDL1_06255.
(7) meso-2,6-Diaminoheptanedioate <=> L-Lysine. meso-2,6-Diaminoheptanedioate <=> L-Lysine + CO2 (R00451, EC 4.1.1.20). Catalysed by diaminopimelate decarboxylase: HALDL1_06260.

Siroheme biosynthesis, glutamyl-tRNA => siroheme (module M00846, partly present)
(1) L-Glutamyl-tRNA(Glu) <=> (S)-4-Amino-5-oxopentanoate. L-Glutamyl-tRNA(Glu) + NADPH + H+ <=> (S)-4-Amino-5-oxopentanoate + tRNA(Glu) + NADP+ (R04109, EC 1.2.1.70). Catalysed by glutamyl-tRNA reductase: HALDL1_13865.
(2) (S)-4-Amino-5-oxopentanoate <=> 5-Aminolevulinate. 5-Aminolevulinate <=> (S)-4-Amino-5-oxopentanoate (R02272, EC 5.4.3.8). Catalysed by glutamate-1-semialdehyde 2,1-aminomutase: HALDL1_16305.
(3) 5-Aminolevulinate <=> Porphobilinogen. 2 5-Aminolevulinate <=> Porphobilinogen + 2 H2O (R00036, EC 4.2.1.24). Catalysed by porphobilinogen synthase: HALDL1_16280.
(4) Porphobilinogen <=> Hydroxymethylbilane. 4 Porphobilinogen + H2O <=> Hydroxymethylbilane + 4 Ammonia (R00084, EC 2.5.1.61). Catalysed by hydroxymethylbilane synthase: HALDL1_16315.
(5) Hydroxymethylbilane <=> Uroporphyrinogen III. Hydroxymethylbilane <=> Uroporphyrinogen III + H2O (R03165, EC 4.2.1.75). Catalysed by uroporphyrinogen-III synthase: HALDL1_16325.
(6) Uroporphyrinogen III <=> Precorrin 2. 2 S-Adenosyl-L-methionine + Uroporphyrinogen III <=> 2 S-Adenosyl-L-homocysteine + Precorrin 2 (R03194, EC 2.1.1.107). Catalysed by uroporphyrin-III C-methyltransferase: HALDL1_16320.
(7) Precorrin 2 <=> Sirohydrochlorin. Precorrin 2 + NAD+ <=> Sirohydrochlorin + NADH + H+ (R03947, EC 1.3.1.76). Catalysed by precorrin-2 dehydrogenase: HALDL1_13870.
(8) Sirohydrochlorin <=> Siroheme. Reaction R02864. No gene is listed for this step.

Menaquinone biosynthesis, chorismate (+ polyprenyl-PP) => menaquinol (module M00116, partly present)
(1) Chorismate <=> Isochorismate (R01717, EC 5.4.4.2). Catalysed by menaquinone-specific isochorismate synthase: HALDL1_10895.
(2) Isochorismate <=> 2-Succinyl-5-enolpyruvyl-6-hydroxy-3-cyclohexene-1-carboxylate. Isochorismate + 2-Oxoglutarate <=> 2-Succinyl-5-enolpyruvyl-6-hydroxy-3-cyclohexene-1-carboxylate + CO2 (R08165, EC 2.2.1.9). Catalysed by 2-succinyl-5-enolpyruvyl-6-hydroxy-3-cyclohexene-1-carboxylate synthase: HALDL1_10900.
(3) 2-Succinyl-5-enolpyruvyl-6-hydroxy-3-cyclohexene-1-carboxylate <=> (1R,6R)-6-Hydroxy-2-succinylcyclohexa-2,4-diene-1-carboxylate. Reaction R08166. No gene is listed for this step.
(4) (1R,6R)-6-Hydroxy-2-succinylcyclohexa-2,4-diene-1-carboxylate <=> 2-Succinylbenzoate. 2-Succinylbenzoate + H2O <=> (1R,6R)-6-Hydroxy-2-succinylcyclohexa-2,4-diene-1-carboxylate (R04031, EC 4.2.1.113). Catalysed by o-succinylbenzoate synthase: HALDL1_10935.
(5) 2-Succinylbenzoate <=> 2-Succinylbenzoyl-CoA. ATP + 2-Succinylbenzoate + CoA <=> AMP + Diphosphate + 2-Succinylbenzoyl-CoA (R04030, EC 6.2.1.26). Catalysed by o-succinylbenzoate---CoA ligase: HALDL1_10940.
(6) 2-Succinylbenzoyl-CoA <=> 1,4-Dihydroxy-2-naphthoyl-CoA. 2-Succinylbenzoyl-CoA <=> 1,4-Dihydroxy-2-naphthoyl-CoA + H2O (R07263, EC 4.1.3.36). Catalysed by naphthoate synthase: HALDL1_10910.
(7) 1,4-Dihydroxy-2-naphthoyl-CoA <=> 1,4-Dihydroxy-2-naphthoate. Reaction R07262. No gene is listed for this step.
(8) 1,4-Dihydroxy-2-naphthoate + all-trans-Polyprenyl diphosphate <=> Demethylmenaquinol. all-trans-Polyprenyl diphosphate + 1,4-Dihydroxy-2-naphthoate <=> Demethylmenaquinol + Diphosphate + CO2 (R10757, EC 2.5.1.74). Catalysed by 1,4-dihydroxy-2-naphthoate polyprenyltransferase: HALDL1_10930.
(9) Demethylmenaquinol <=> Menaquinol. Reaction R09736. No gene is listed for this step.

Shikimate pathway, phosphoenolpyruvate + erythrose-4P => chorismate (module M00022, partly present)
(1) Phosphoenolpyruvate + D-Erythrose 4-phosphate <=> 2-Dehydro-3-deoxy-D-arabino-heptonate 7-phosphate. Reaction R01826. No gene is listed for this step.
(2) 2-Dehydro-3-deoxy-D-arabino-heptonate 7-phosphate <=> 3-Dehydroquinate. Reaction R03083. No gene is listed for this step.
(3) 3-Dehydroquinate <=> 3-Dehydroshikimate. 3-Dehydroquinate <=> 3-Dehydroshikimate + H2O (R03084, EC 4.2.1.10). Catalysed by 3-dehydroquinate dehydratase I: HALDL1_05745.
(4) 3-Dehydroshikimate <=> Shikimate. Shikimate + NADP+ <=> 3-Dehydroshikimate + NADPH + H+ (R02413, EC 1.1.1.25). Catalysed by shikimate dehydrogenase: HALDL1_06055.
(5) Shikimate <=> Shikimate 3-phosphate. ATP + Shikimate <=> ADP + Shikimate 3-phosphate (R02412, EC 2.7.1.71). Catalysed by shikimate kinase: HALDL1_01390, HALDL1_09665.
(6) Shikimate 3-phosphate <=> 5-O-(1-Carboxyvinyl)-3-phosphoshikimate. Phosphoenolpyruvate + Shikimate 3-phosphate <=> Orthophosphate + 5-O-(1-Carboxyvinyl)-3-phosphoshikimate (R03460, EC 2.5.1.19). Catalysed by 3-phosphoshikimate 1-carboxyvinyltransferase: HALDL1_09560.
(7) 5-O-(1-Carboxyvinyl)-3-phosphoshikimate <=> Chorismate. 5-O-(1-Carboxyvinyl)-3-phosphoshikimate <=> Chorismate + Orthophosphate (R01714, EC 4.2.3.5). Catalysed by chorismate synthase: HALDL1_09550.

Ornithine-ammonia cycle (module M00978, partly present)
(1) Ammonia <=> L-Glutamine. ATP + L-Glutamate + Ammonia <=> ADP + Orthophosphate + L-Glutamine (R00253, EC 6.3.1.2). Catalysed by glutamine synthetase: HALDL1_15330.
(2) L-Glutamine <=> Carbamoyl phosphate. 2 ATP + L-Glutamine + HCO3- + H2O <=> 2 ADP + Orthophosphate + L-Glutamate + Carbamoyl phosphate (R00575, EC 6.3.5.5). Catalysed by carbamoyl-phosphate synthase large subunit: HALDL1_14100; carbamoyl-phosphate synthase small subunit: HALDL1_14110.
(3) Carbamoyl phosphate <=> L-Citrulline. Carbamoyl phosphate + L-Ornithine <=> Orthophosphate + L-Citrulline (R01398, EC 2.1.3.3). Catalysed by ornithine carbamoyltransferase: HALDL1_01630.
(4) L-Citrulline <=> N-(L-Arginino)succinate. ATP + L-Citrulline + L-Aspartate <=> AMP + Diphosphate + N-(L-Arginino)succinate (R01954, EC 6.3.4.5). Catalysed by argininosuccinate synthase: HALDL1_01670.
(5) N-(L-Arginino)succinate <=> L-Arginine. N-(L-Arginino)succinate <=> Fumarate + L-Arginine (R01086, EC 4.3.2.1). Catalysed by argininosuccinate lyase: HALDL1_01665.
(6) L-Arginine <=> CO2 + Ammonia. Reaction R13308. No gene is listed for this step.

Phenylalanine biosynthesis, chorismate => phenylpyruvate => phenylalanine (module M00024, partly present)
(1) Chorismate <=> Prephenate (R01715, EC 5.4.99.5). Catalysed by chorismate mutase: HALDL1_01385, HALDL1_09660.
(2) Prephenate <=> Phenylpyruvate. Prephenate <=> Phenylpyruvate + H2O + CO2 (R01373, EC 4.2.1.51). Catalysed by prephenate dehydratase: HALDL1_02385.
(3) Phenylpyruvate <=> L-Phenylalanine. L-Phenylalanine + 2-Oxoglutarate <=> Phenylpyruvate + L-Glutamate (R00694, EC 2.6.1.1, 2.6.1.9). Catalysed by aspartate aminotransferase: HALDL1_05975, HALDL1_06655, HALDL1_07340; histidinol-phosphate aminotransferase: HALDL1_11160.

Heme biosynthesis, archaea, siroheme => heme (module M00847, partly present)
(1) Siroheme <=> 12,18-Didecarboxysiroheme. Siroheme <=> 12,18-Didecarboxysiroheme + 2 CO2 (R12000, EC 4.1.1.111). Catalysed by siroheme decarboxylase: HALDL1_13875, HALDL1_14550.
(2) 12,18-Didecarboxysiroheme <=> Fe-coproporphyrin III. Reaction R12001. No gene is listed for this step.
(3) Fe-coproporphyrin III <=> Heme. Fe-coproporphyrin III + 2 Hydrogen peroxide <=> Heme + 2 CO2 + 4 H2O (R11522, EC 1.3.98.5). Catalysed by hydrogen peroxide-dependent heme synthase: HALDL1_15020.

Further reactions
  trans,trans-Farnesyl diphosphate <=> Presqualene diphosphate. 2 trans,trans-Farnesyl diphosphate <=> Diphosphate + Presqualene diphosphate (R00702, EC 2.5.1.21). Catalysed by farnesyl-diphosphate farnesyltransferase: HALDL1_07580.
  Presqualene diphosphate <=> Squalene. Presqualene diphosphate + NADPH + H+ <=> Diphosphate + Squalene + NADP+ (R02872, EC 2.5.1.21). Catalysed by farnesyl-diphosphate farnesyltransferase: HALDL1_07580.
  3-Oxo-OPC8-CoA <=> OPC6-CoA. OPC6-CoA + Acetyl-CoA <=> CoA + 3-Oxo-OPC8-CoA (R07891, EC 2.3.1.16). Catalysed by acetyl-CoA acyltransferase: HALDL1_15175.
  3-Oxo-OPC6-CoA <=> OPC4-CoA. OPC4-CoA + Acetyl-CoA <=> CoA + 3-Oxo-OPC6-CoA (R07895, EC 2.3.1.16). Catalysed by acetyl-CoA acyltransferase: HALDL1_15175.
  3-Oxo-OPC4-CoA <=> (+)-7-Isojasmonic acid CoA. (+)-7-Isojasmonic acid CoA + Acetyl-CoA <=> CoA + 3-Oxo-OPC4-CoA (R07899, EC 2.3.1.16). Catalysed by acetyl-CoA acyltransferase: HALDL1_15175.
  Geranylgeranyl diphosphate <=> Prephytoene diphosphate. 2 Geranylgeranyl diphosphate <=> Diphosphate + Prephytoene diphosphate (R02065, EC 2.5.1.32). Catalysed by 15-cis-phytoene synthase: HALDL1_13215.
  Prephytoene diphosphate <=> 15-cis-Phytoene. Prephytoene diphosphate <=> Diphosphate + 15-cis-Phytoene (R04218, EC 2.5.1.32). Catalysed by 15-cis-phytoene synthase: HALDL1_13215.
  L-Glutamate <=> L-Glutamyl-tRNA(Glu). tRNA(Glu) + L-Glutamate + ATP <=> L-Glutamyl-tRNA(Glu) + Diphosphate + AMP (R05578, EC 6.1.1.17). Catalysed by glutamyl-tRNA synthetase: HALDL1_11715.
  2-Phosphoglycolate <=> Glycolate. 2-Phosphoglycolate + H2O <=> Glycolate + Orthophosphate (R01334, EC 3.1.3.18). Catalysed by phosphoglycolate phosphatase: HALDL1_12350, HALDL1_13845; phosphoglycolate phosphatase: HALDL1_07945.
  Glyoxylate + L-Glutamate <=> 2-Oxoglutarate + Glycine. Glycine + 2-Oxoglutarate <=> Glyoxylate + L-Glutamate (R00372, EC 2.6.1.44). Catalysed by alanine-glyoxylate transaminase / serine-glyoxylate transaminase / serine-pyruvate transaminase: HALDL1_12465.
  Glycine <=> L-Serine. 5,10-Methylenetetrahydrofolate + Glycine + H2O <=> Tetrahydrofolate + L-Serine (R00945, EC 2.1.2.1). Catalysed by glycine hydroxymethyltransferase: glyA (HALDL1_12245).
  L-Serine + Glyoxylate <=> Hydroxypyruvate + Glycine (R00588, EC 2.6.1.45). Catalysed by alanine-glyoxylate transaminase / serine-glyoxylate transaminase / serine-pyruvate transaminase: HALDL1_12465.
  Glycine <=> Ammonia. Glycine + Tetrahydrofolate + NAD+ <=> 5,10-Methylenetetrahydrofolate + Ammonia + CO2 + NADH + H+ (R01221, EC 1.4.1.27). Catalysed by glycine cleavage system P protein (glycine dehydrogenase) subunit 1: HALDL1_12800; glycine cleavage system P protein (glycine dehydrogenase) subunit 2: HALDL1_12795; dihydrolipoyl dehydrogenase: HALDL1_02400, HALDL1_04660; glycine cleavage system T protein (aminomethyltransferase): HALDL1_03280, HALDL1_12810; glycine cleavage system H protein: HALDL1_12805.
  D-Ribulose 5-phosphate <=> L-3,4-Dihydroxybutan-2-one 4-phosphate. D-Ribulose 5-phosphate <=> L-3,4-Dihydroxybutan-2-one 4-phosphate + Formate (R07281, EC 4.1.99.12). Catalysed by 3,4-dihydroxy 2-butanone 4-phosphate synthase: HALDL1_15540.
  5-Amino-6-(1-D-ribitylamino)uracil + L-3,4-Dihydroxybutan-2-one 4-phosphate <=> 6,7-Dimethyl-8-(D-ribityl)lumazine. 5-Amino-6-(1-D-ribitylamino)uracil + L-3,4-Dihydroxybutan-2-one 4-phosphate <=> 6,7-Dimethyl-8-(D-ribityl)lumazine + 2 H2O + Orthophosphate (R04457, EC 2.5.1.78). Catalysed by 6,7-dimethyl-8-ribityllumazine synthase: HALDL1_07345.
  6,7-Dimethyl-8-(D-ribityl)lumazine <=> Riboflavin. 2 6,7-Dimethyl-8-(D-ribityl)lumazine <=> Riboflavin + 5-Amino-6-(1-D-ribitylamino)uracil (R00066, EC 2.5.1.9). Catalysed by riboflavin synthase: HALDL1_03185.
  FMN <=> FAD. ATP + FMN <=> Diphosphate + FAD (R00161, EC 2.7.7.2). Catalysed by FAD synthetase: HALDL1_08300, HALDL1_15880.
  D-Mannose 6-phosphate <=> D-Mannose 1-phosphate (R01818, EC 5.4.2.8). Catalysed by phosphomannomutase / phosphoglucomutase: HALDL1_16105.
  D-Mannose 1-phosphate <=> GDP-mannose. GTP + D-Mannose 1-phosphate <=> Diphosphate + GDP-mannose (R00885, EC 2.7.7.13). Catalysed by mannose-1-phosphate guanylyltransferase: HALDL1_15765.
  Indoleglycerol phosphate <=> Indole. Indoleglycerol phosphate <=> Indole + D-Glyceraldehyde 3-phosphate (R02340, EC 4.2.1.20). Catalysed by tryptophan synthase alpha chain: HALDL1_05720; tryptophan synthase beta chain: HALDL1_05715.
  L-Methionine <=> S-Adenosyl-L-methionine. Orthophosphate + Diphosphate + S-Adenosyl-L-methionine <=> ATP + L-Methionine + H2O (R00177, EC 2.5.1.6). Catalysed by S-adenosylmethionine synthetase: HALDL1_09930.
